# Carbon metabolism - Listeria monocytogenes NE dc2014
KEGG pathway lmok01200
Organism: Listeria monocytogenes NE dc2014 (Prokaryotes > Bacteria > Bacilli > Listeria)
Derived from the reference map by orthology, which does not show that the pathway is active here.
Class: Pathway map

Carbon metabolism is the most basic aspect of life. This map presents an overall view of central carbon metabolism, where the number of carbons is shown for each compound denoted by a circle, excluding a cofactor (CoA, CoM, THF, or THMPT) that is replaced by an asterisk. The map contains carbon utilization pathways of glycolysis (map00010), pentose phosphate pathway (map00030), and citrate cycle (map00020), and six known carbon fixation pathways (map00710 and map00720) as well as some pathways of methane metabolism (map00680). The six carbon fixation pathways are: (1) reductive pentose phosphate cycle (Calvin cycle) in plants and cyanobacteria that perform oxygenic photosynthesis, (2) reductive citrate cycle in photosynthetic green sulfur bacteria and some chemolithoautotrophs, (3) 3-hydroxypropionate bi-cycle in photosynthetic green nonsulfur bacteria, two variants of 4-hydroxybutyrate pathways in Crenarchaeota called (4) hydroxypropionate-hydroxybutyrate cycle and (5) dicarboxylate-hydroxybutyrate cycle, and (6) reductive acetyl-CoA pathway in methanogenic bacteria.

[Glycolysis (Embden-Meyerhof pathway), glucose => pyruvate (module M00001, complete in this genome)]
(1) alpha-D-Glucose => alpha-D-Glucose 6-phosphate. ATP + alpha-D-Glucose <=> ADP + alpha-D-Glucose 6-phosphate (R01786, EC 2.7.1.2). Catalysed by glucokinase: CQ02_06885.
(2) alpha-D-Glucose 6-phosphate <=> D-Fructose 6-phosphate (R13199, EC 5.3.1.9). Catalysed by glucose-6-phosphate isomerase: CQ02_12025.
(3) D-Fructose 6-phosphate => D-Fructose 1,6-bisphosphate. ATP + D-Fructose 6-phosphate <=> ADP + D-Fructose 1,6-bisphosphate (R00756, EC 2.7.1.11). Catalysed by 6-phosphofructokinase 1: CQ02_08055.
(4) D-Fructose 1,6-bisphosphate <=> Glycerone phosphate + D-Glyceraldehyde 3-phosphate. Reaction R01068. No gene is listed for this step.
(5) Glycerone phosphate <=> D-Glyceraldehyde 3-phosphate. D-Glyceraldehyde 3-phosphate <=> Glycerone phosphate (R01015, EC 5.3.1.1). Catalysed by triosephosphate isomerase (TIM): CQ02_01905, tpiA (CQ02_12470).
(6) D-Glyceraldehyde 3-phosphate <=> 3-Phospho-D-glyceroyl phosphate. D-Glyceraldehyde 3-phosphate + Orthophosphate + NAD+ <=> 3-Phospho-D-glyceroyl phosphate + NADH + H+ (R01061, EC 1.2.1.12). Catalysed by glyceraldehyde 3-phosphate dehydrogenase (phosphorylating): CQ02_12480.
(7) 3-Phospho-D-glyceroyl phosphate <=> 3-Phospho-D-glycerate. ATP + 3-Phospho-D-glycerate <=> ADP + 3-Phospho-D-glyceroyl phosphate (R01512, EC 2.7.2.3). Catalysed by phosphoglycerate kinase: CQ02_12475.
(8) 3-Phospho-D-glycerate <=> 2-Phospho-D-glycerate. 2-Phospho-D-glycerate <=> 3-Phospho-D-glycerate (R01518, EC 5.4.2.11, 5.4.2.12). Catalysed by 2,3-bisphosphoglycerate-dependent phosphoglycerate mutase: gpmA (CQ02_11445); 2,3-bisphosphoglycerate-independent phosphoglycerate mutase: CQ02_12465.
(9) 2-Phospho-D-glycerate <=> Phosphoenolpyruvate. 2-Phospho-D-glycerate <=> Phosphoenolpyruvate + H2O (R00658, EC 4.2.1.11). Catalysed by enolase 1/2/3: eno (CQ02_12460).
(10) Phosphoenolpyruvate => Pyruvate. ATP + Pyruvate <=> ADP + Phosphoenolpyruvate (R00200, EC 2.7.1.40). Catalysed by pyruvate kinase: CQ02_08050.

[Pentose phosphate pathway, oxidative phase, glucose-6P => ribulose-5P (module M00006, complete in this genome)]
(1) beta-D-Glucose 6-phosphate => D-Glucono-1,5-lactone 6-phosphate. beta-D-Glucose 6-phosphate + NADP+ <=> D-Glucono-1,5-lactone 6-phosphate + NADPH + H+ (R02736, EC 1.1.1.363, 1.1.1.49). Catalysed by glucose-6-phosphate 1-dehydrogenase: CQ02_10215. Alternatively: beta-D-Glucose 6-phosphate + NAD+ <=> D-Glucono-1,5-lactone 6-phosphate + NADH + H+ (R10907, EC 1.1.1.363). Catalysed by glucose-6-phosphate 1-dehydrogenase: CQ02_10215.
(2) D-Glucono-1,5-lactone 6-phosphate => 6-Phospho-D-gluconate. D-Glucono-1,5-lactone 6-phosphate + H2O <=> 6-Phospho-D-gluconate (R02035, EC 3.1.1.31). Catalysed by 6-phosphogluconolactonase: CQ02_03020.
(3) 6-Phospho-D-gluconate => D-Ribulose 5-phosphate. 6-Phospho-D-gluconate + NADP+ <=> D-Ribulose 5-phosphate + CO2 + NADPH + H+ (R01528, EC 1.1.1.44). Catalysed by 6-phosphogluconate dehydrogenase: CQ02_07075. Alternatively: 6-Phospho-D-gluconate + NAD+ <=> D-Ribulose 5-phosphate + CO2 + NADH + H+ (R10221, EC 1.1.1.343). Catalysed by 6-phosphogluconate dehydrogenase: CQ02_07075.

[Glycine cleavage system (module M00621, complete in this genome)]
(1) Glycine + Lipoylprotein <=> [Protein]-S8-aminomethyldihydrolipoyllysine + CO2 (R03425, EC 1.4.4.2). Catalysed by glycine cleavage system P protein (glycine dehydrogenase) subunit 1: CQ02_06935; glycine cleavage system P protein (glycine dehydrogenase) subunit 2: CQ02_06940.
(2) [Protein]-S8-aminomethyldihydrolipoyllysine + Tetrahydrofolate <=> Dihydrolipoylprotein + 5,10-Methylenetetrahydrofolate + Ammonia (R04125, EC 2.1.2.10). Catalysed by glycine cleavage system T protein (aminomethyltransferase): CQ02_06930.
(3) Dihydrolipoylprotein => Lipoylprotein. Dihydrolipoylprotein + NAD+ <=> Lipoylprotein + NADH + H+ (R03815, EC 1.8.1.4). Catalysed by dihydrolipoyl dehydrogenase: CQ02_07045.
(4) From the substrate of step 2: Glycine + Tetrahydrofolate => Ammonia + 5,10-Methylenetetrahydrofolate. Glycine + Tetrahydrofolate + NAD+ <=> 5,10-Methylenetetrahydrofolate + Ammonia + CO2 + NADH + H+ (R01221, EC 1.4.1.27). Catalysed by glycine cleavage system P protein (glycine dehydrogenase) subunit 1: CQ02_06935; glycine cleavage system P protein (glycine dehydrogenase) subunit 2: CQ02_06940; dihydrolipoyl dehydrogenase: CQ02_07045; glycine cleavage system T protein (aminomethyltransferase): CQ02_06930; glycine cleavage system H protein: CQ02_12305.

[Citrate cycle, first carbon oxidation, oxaloacetate => 2-oxoglutarate (module M00010, complete in this genome)]
(1) Oxaloacetate + Acetyl-CoA <=> Citrate. Citrate + CoA <=> Acetyl-CoA + H2O + Oxaloacetate (R00351, EC 2.3.3.5). Catalysed by 2-methylcitrate synthase: CQ02_08035.
(2) Citrate => Isocitrate. Citrate <=> cis-Aconitate + H2O (R01325, EC 4.2.1.3). Catalysed by aconitate hydratase A / 2-methylisocitrate dehydratase: CQ02_08400. Then: Isocitrate <=> cis-Aconitate + H2O (R01900, EC 4.2.1.3). Catalysed by aconitate hydratase A / 2-methylisocitrate dehydratase: CQ02_08400. Alternatively: Citrate <=> Isocitrate (R01324, EC 4.2.1.3). Catalysed by aconitate hydratase A / 2-methylisocitrate dehydratase: CQ02_08400.
(3) Isocitrate => 2-Oxoglutarate. Isocitrate + NADP+ <=> Oxalosuccinate + NADPH + H+ (R01899, EC 1.1.1.42). Catalysed by isocitrate dehydrogenase: CQ02_08030. Then: Oxalosuccinate <=> 2-Oxoglutarate + CO2 (R00268, EC 1.1.1.42). Catalysed by isocitrate dehydrogenase: CQ02_08030. Alternatively: Isocitrate + NADP+ <=> 2-Oxoglutarate + CO2 + NADPH + H+ (R00267, EC 1.1.1.42). Catalysed by isocitrate dehydrogenase: CQ02_08030.

[Pentose phosphate pathway, non-oxidative phase, fructose-6P => ribose-5P (module M00007, complete in this genome)]
(1) D-Fructose 6-phosphate + D-Glyceraldehyde 3-phosphate <=> D-Erythrose 4-phosphate + D-Xylulose 5-phosphate (R01067, EC 2.2.1.1). Catalysed by transketolase: CQ02_05385, CQ02_05390, CQ02_13565.
(2) D-Erythrose 4-phosphate + D-Fructose 6-phosphate <=> Sedoheptulose 7-phosphate + D-Glyceraldehyde 3-phosphate. Reaction R08575. No gene is listed for this step.
(3) Sedoheptulose 7-phosphate + D-Glyceraldehyde 3-phosphate <=> D-Ribose 5-phosphate + D-Xylulose 5-phosphate (R01641, EC 2.2.1.1). Catalysed by transketolase: CQ02_05385, CQ02_05390, CQ02_13565.
(4) D-Xylulose 5-phosphate <=> D-Ribulose 5-phosphate. Reaction R01529. No gene is listed for this step.
(5) D-Ribulose 5-phosphate <=> D-Ribose 5-phosphate. D-Ribose 5-phosphate <=> D-Ribulose 5-phosphate (R01056, EC 5.3.1.6). Catalysed by ribose 5-phosphate isomerase A: CQ02_05095; ribose 5-phosphate isomerase B: CQ02_13575.

[Pyruvate oxidation, pyruvate => acetyl-CoA (module M00307, complete in this genome)]
(1) Pyruvate + Thiamin diphosphate => 2-(alpha-Hydroxyethyl)thiamine diphosphate. Pyruvate + Thiamin diphosphate <=> 2-(alpha-Hydroxyethyl)thiamine diphosphate + CO2 (R00014, EC 1.2.4.1). Catalysed by pyruvate dehydrogenase E1 component subunit alpha: CQ02_05485; pyruvate dehydrogenase E1 component subunit beta: CQ02_05490.
(2) 2-(alpha-Hydroxyethyl)thiamine diphosphate + Enzyme N6-(lipoyl)lysine <=> [Dihydrolipoyllysine-residue acetyltransferase] S-acetyldihydrolipoyllysine + Thiamin diphosphate (R03270, EC 1.2.4.1). Catalysed by pyruvate dehydrogenase E1 component subunit alpha: CQ02_05485; pyruvate dehydrogenase E1 component subunit beta: CQ02_05490.
(3) [Dihydrolipoyllysine-residue acetyltransferase] S-acetyldihydrolipoyllysine => Acetyl-CoA + Enzyme N6-(dihydrolipoyl)lysine. Acetyl-CoA + Enzyme N6-(dihydrolipoyl)lysine <=> CoA + [Dihydrolipoyllysine-residue acetyltransferase] S-acetyldihydrolipoyllysine (R02569, EC 2.3.1.12). Catalysed by pyruvate dehydrogenase E2 component (dihydrolipoyllysine-residue acetyltransferase): CQ02_05495.
Alternative to steps 1-3: Pyruvate => Acetyl-CoA. Pyruvate + CoA + NAD+ <=> Acetyl-CoA + CO2 + NADH + H+ (R00209, EC 1.2.1.104). Catalysed by pyruvate dehydrogenase E1 component subunit alpha: CQ02_05485; pyruvate dehydrogenase E1 component subunit beta: CQ02_05490; dihydrolipoyl dehydrogenase: CQ02_07045; pyruvate dehydrogenase E2 component (dihydrolipoyllysine-residue acetyltransferase): CQ02_05495. Alternatively: 2 Reduced ferredoxin + Acetyl-CoA + CO2 + 2 H+ <=> 2 Oxidized ferredoxin + Pyruvate + CoA (R01196, EC 1.2.7.1). Catalysed by pyruvate-ferredoxin/flavodoxin oxidoreductase: CQ02_04325. Alternatively: Pyruvate + CoA + Oxidized flavodoxin <=> Acetyl-CoA + CO2 + Reduced flavodoxin (R10866, EC 1.2.8.1). Catalysed by pyruvate-ferredoxin/flavodoxin oxidoreductase: CQ02_04325.
(4) Enzyme N6-(dihydrolipoyl)lysine => Enzyme N6-(lipoyl)lysine. Enzyme N6-(dihydrolipoyl)lysine + NAD+ <=> Enzyme N6-(lipoyl)lysine + NADH + H+ (R07618, EC 1.8.1.4). Catalysed by dihydrolipoyl dehydrogenase: CQ02_07045.

[Cysteine biosynthesis, serine => cysteine (module M00021, complete in this genome)]
(1) L-Serine => O-Acetyl-L-serine. L-Serine + Acetyl-CoA <=> O-Acetyl-L-serine + CoA (R00586, EC 2.3.1.30). Catalysed by serine O-acetyltransferase: CQ02_01340.
(2) O-Acetyl-L-serine + Hydrogen sulfide => L-Cysteine. O-Acetyl-L-serine + Hydrogen sulfide <=> L-Cysteine + Acetate (R00897, EC 2.5.1.47). Catalysed by cysteine synthase: CQ02_01190.

[Phosphate acetyltransferase-acetate kinase pathway, acetyl-CoA => acetate (module M00579, complete in this genome)]
(1) Acetyl-CoA <=> Acetyl phosphate. Acetyl-CoA + Orthophosphate <=> CoA + Acetyl phosphate (R00230, EC 2.3.1.8). Catalysed by phosphate acetyltransferase: eutD (CQ02_10895).
(2) Acetyl phosphate <=> Acetate. ATP + Acetate <=> ADP + Acetyl phosphate (R00315, EC 2.7.2.1). Catalysed by acetate kinase: CQ02_06005, CQ02_08105.

[Serine biosynthesis, glycerate-3P => serine (module M00020, partly present)]
(1) 3-Phospho-D-glycerate => 3-Phosphonooxypyruvate. 3-Phospho-D-glycerate + NAD+ <=> 3-Phosphonooxypyruvate + NADH + H+ (R01513, EC 1.1.1.95). Catalysed by D-3-phosphoglycerate dehydrogenase / 2-oxoglutarate reductase: CQ02_14475.
(2) 3-Phosphonooxypyruvate => O-Phospho-L-serine. O-Phospho-L-serine + 2-Oxoglutarate <=> 3-Phosphonooxypyruvate + L-Glutamate (R04173, EC 2.6.1.52). Catalysed by phosphoserine aminotransferase: CQ02_14480.
(3) O-Phospho-L-serine => L-Serine. Reaction R00582. No gene is listed for this step.

[Further reactions]
Acetyl-CoA => Malonyl-CoA. ATP + Acetyl-CoA + HCO3- <=> ADP + Orthophosphate + Malonyl-CoA (R00742, EC 6.4.1.2). Catalysed by acetyl-CoA carboxylase, biotin carboxylase subunit: CQ02_06975; acetyl-CoA carboxylase carboxyl transferase subunit alpha: CQ02_08060; acetyl-CoA carboxylase carboxyl transferase subunit beta: CQ02_08065; acetyl-CoA carboxylase biotin carboxyl carrier protein: CQ02_06970.
Fumarate <=> (S)-Malate. (S)-Malate <=> Fumarate + H2O (R01082, EC 4.2.1.2). Catalysed by fumarate hydratase, class II: CQ02_11545.
Acetoacetyl-CoA <=> Acetyl-CoA. 2 Acetyl-CoA <=> CoA + Acetoacetyl-CoA (R00238, EC 2.3.1.9). Catalysed by acetyl-CoA C-acetyltransferase: CQ02_07265.
Pyruvate => Phosphoenolpyruvate. ATP + Pyruvate + Orthophosphate <=> AMP + Phosphoenolpyruvate + Diphosphate (R00206, EC 2.7.9.1). Catalysed by pyruvate, orthophosphate dikinase: CQ02_09685.
Pyruvate => Oxaloacetate. ATP + Pyruvate + HCO3- <=> ADP + Orthophosphate + Oxaloacetate (R00344, EC 6.4.1.1). Catalysed by pyruvate carboxylase: CQ02_05570.
Hydrogen peroxide => Oxygen. 2 Hydrogen peroxide <=> Oxygen + 2 H2O (R00009, EC 1.11.1.6). Catalysed by catalase: CQ02_14265.
Glycine => L-Serine. 5,10-Methylenetetrahydrofolate + Glycine + H2O <=> Tetrahydrofolate + L-Serine (R00945, EC 2.1.2.1). Catalysed by glycine hydroxymethyltransferase: CQ02_12890.
(S)-Malate <=> Pyruvate. (S)-Malate + NAD+ <=> Pyruvate + CO2 + NADH + H+ (R00214, EC 1.1.1.38). Catalysed by malate dehydrogenase (oxaloacetate-decarboxylating): CQ02_09930.
Acetate => Acetyl-CoA. ATP + Acetate + CoA <=> AMP + Diphosphate + Acetyl-CoA (R00235, EC 6.2.1.1). Catalysed by acetyl-CoA synthetase: CQ02_13885.
Formate + Tetrahydrofolate => 10-Formyltetrahydrofolate. Tetrahydrofolate + Formate + ATP <=> ADP + Orthophosphate + 10-Formyltetrahydrofolate (R00943, EC 6.3.4.3). Catalysed by formate--tetrahydrofolate ligase: CQ02_09735.
10-Formyltetrahydrofolate => 5,10-Methenyltetrahydrofolate. 5,10-Methenyltetrahydrofolate + H2O <=> 10-Formyltetrahydrofolate + H+ (R01655, EC 3.5.4.9). Catalysed by methylenetetrahydrofolate dehydrogenase (NADP+) / methenyltetrahydrofolate cyclohydrolase: CQ02_06990.
5,10-Methenyltetrahydrofolate => 5,10-Methylenetetrahydrofolate. 5,10-Methylenetetrahydrofolate + NADP+ <=> 5,10-Methenyltetrahydrofolate + NADPH (R01220, EC 1.5.1.5). Catalysed by methylenetetrahydrofolate dehydrogenase (NADP+) / methenyltetrahydrofolate cyclohydrolase: CQ02_06990.
3-Oxopropanoate => Acetyl-CoA. 3-Oxopropanoate + CoA + NAD+ <=> Acetyl-CoA + CO2 + NADH + H+ (R00705, EC 1.2.1.18, 1.2.1.27). Catalysed by malonate-semialdehyde dehydrogenase (acetylating) / methylmalonate-semialdehyde dehydrogenase: CQ02_02055.
3-Oxopropanoate => Acetyl-CoA. 3-Oxopropanoate + CoA + NADP+ <=> Acetyl-CoA + CO2 + NADPH + H+ (R00706, EC 1.2.1.18). Catalysed by malonate-semialdehyde dehydrogenase (acetylating) / methylmalonate-semialdehyde dehydrogenase: CQ02_02055.
(Z)-But-2-ene-1,2,3-tricarboxylate <=> (2S,3R)-3-Hydroxybutane-1,2,3-tricarboxylate. (2S,3R)-3-Hydroxybutane-1,2,3-tricarboxylate <=> (Z)-But-2-ene-1,2,3-tricarboxylate + H2O (R04425, EC 4.2.1.99). Catalysed by aconitate hydratase A / 2-methylisocitrate dehydratase: CQ02_08400.
2-Oxoglutarate => Succinyl-CoA. 2-Oxoglutarate + CoA + NAD+ <=> Succinyl-CoA + CO2 + NADH + H+ (R08549, EC 1.2.1.105). Catalysed by dihydrolipoyl dehydrogenase: CQ02_07045.
alpha-D-Glucose 6-phosphate <=> beta-D-Fructose 6-phosphate (R02740, EC 5.3.1.9). Catalysed by glucose-6-phosphate isomerase: CQ02_12025.
L-Serine => Ammonia + Pyruvate. L-Serine <=> Pyruvate + Ammonia (R00220, EC 4.3.1.17, 4.3.1.19). Catalysed by L-serine dehydratase: CQ02_09410, CQ02_09415; threonine dehydratase: CQ02_10280.
Ammonia => Carbamoyl phosphate. ATP + Ammonia + HCO3- <=> ADP + Carbamoyl phosphate + H2O (R00150, EC 2.7.2.2). Catalysed by carbamate kinase: CQ02_00250.
Formate => CO2. Formate + NAD+ <=> H+ + CO2 + NADH (R00519, EC 1.17.1.9). Catalysed by formate dehydrogenase major subunit: CQ02_13130.
D-Gluconic acid => 6-Phospho-D-gluconate. ATP + D-Gluconic acid <=> ADP + 6-Phospho-D-gluconate (R01737, EC 2.7.1.12). Catalysed by gluconokinase: CQ02_13845.

[Modules complete in this genome]
Cysteine biosynthesis, serine => cysteine (M00021)
Citrate cycle, first carbon oxidation, oxaloacetate => 2-oxoglutarate (M00010)
Glycolysis, core module involving three-carbon compounds (M00002)
Pentose phosphate pathway, oxidative phase, glucose-6P => ribulose-5P (M00006)
Glycolysis (Embden-Meyerhof pathway), glucose => pyruvate (M00001)
Pentose phosphate pathway, non-oxidative phase, fructose-6P => ribose-5P (M00007)
Glycine cleavage system (M00621)
Phosphate acetyltransferase-acetate kinase pathway, acetyl-CoA => acetate (M00579)
Pyruvate oxidation, pyruvate => acetyl-CoA (M00307)
